One subsystem of Lactobacillus koreensis strain 26-25 (Tjmoutinho/Lactobacillus), a genome-scale metabolic model of Levilactobacillus koreensis: 8 reactions and 5 genes.
The model file names no subsystems; reactions are grouped by the subsystem or pathway that their identifiers have in BiGG, VMH, KEGG or MetaCyc, so a group may be only a fragment of its pathway.

1. 5,10-methylenetetrahydrofolate:NADP+ oxidoreductase, EC 1.5.1.5
   NADP + 5-10-Methylenetetrahydrofolate <=> NADPH + 5-10-Methenyltetrahydrofolate  (cytosol)
   Genes: 637971_._3_._peg_._2798 and 637971_._3_._peg_._2798

2. 5,10-Methenyltetrahydrofolate 5-hydrolase(decyclizing), EC 3.5.4.9
   H2O + 5-10-Methenyltetrahydrofolate <=> H+ + 10-Formyltetrahydrofolate  (cytosol)
   Genes: 637971_._3_._peg_._2672 or (637971_._3_._peg_._2798 and 637971_._3_._peg_._2798)

3. Formate:tetrahydrofolate ligase (ADP-forming), EC 6.3.4.3
   ATP + Formate + Tetrahydrofolate <=> ADP + Phosphate + 10-Formyltetrahydrofolate  (cytosol)
   Genes: 637971_._3_._peg_._2672

4. 5-Formyltetrahydrofolate:L-glutamate N-formiminotransferase, EC 2.1.2.5
   L-Glutamate + 5-Formyltetrahydrofolate <=> H+ + Tetrahydrofolate + N-Formyl-L-glutamate  (cytosol)
   Genes: 637971_._3_._peg_._2783

5. 5,6,7,8-Tetrahydrofolate:NADP+ oxidoreductase, EC 1.5.1.3
   NADP + Tetrahydrofolate <=> NADPH + H+ + Dihydrofolate  (cytosol)
   Genes: 637971_._3_._peg_._2583

6. Dihydrofolate:NADP+ oxidoreductase, EC 1.5.1.3
   NADP + Dihydrofolate <=> NADPH + H+ + Folate  (cytosol)
   Genes: 637971_._3_._peg_._2583

7. 5-Formyltetrahydrofolate cyclo-ligase (ADP-forming), EC 6.3.3.2
   ATP + 5-Formyltetrahydrofolate => ADP + Phosphate + 5-10-Methenyltetrahydrofolate  (cytosol)
   Genes: 637971_._3_._peg_._2821

8. 5-methyltetrahydrofolate:NAD+ oxidoreductase, EC 1.5.1.20
   NADH + H+ + 5-10-Methylenetetrahydrofolate => NAD + 5-Methyltetrahydrofolate  (cytosol)

Subsystem: One carbon pool by folate